Lactobacillus helveticus CIRM-BIA 104 (Tjmoutinho/Lactobacillus): Naphthalene degradation
Organism: Lactobacillus helveticus
7 reactions and 3 genes.
The model file names no subsystems; reactions are grouped by the subsystem or pathway that their identifiers have in BiGG, VMH, KEGG or MetaCyc, so a group may be only a fragment of its pathway.

1. rxn04723 (rxn04723_c), EC 1.2.1.-
   H2O + NAD + 3-Methylsalicylaldehyde <-> NADH + 2 H+ + 3-Methylsalicylate  (cytosol)
   Genes: 1226333_._3_._peg_._1169 or 1226333_._3_._peg_._1170

2. (2-naphthyl)methanol:NAD+ oxidoreductase (rxn04736_c), EC 1.1.1.1
   NAD + (2-Naphthyl)methanol <-> NADH + H+ + 2-Naphthaldehyde  (cytosol)
   Genes: 1226333_._3_._peg_._721

3. rxn04737 (rxn04737_c), EC 1.2.1.-
   H2O + NAD + 2-Naphthaldehyde <-> NADH + 2 H+ + 2-Naphthoic acid  (cytosol)
   Genes: 1226333_._3_._peg_._1169 or 1226333_._3_._peg_._1170

4. salicylaldehyde:NAD+ oxidoreductase (rxn02107_c), EC 1.2.1.-, 1.2.1.65
   H2O + NAD + Salicylaldehyde <-> NADH + 2 H+ + SALC  (cytosol)
   Genes: 1226333_._3_._peg_._1169 or 1226333_._3_._peg_._1170

5. 1-hydroxymethylnaphthalene:NAD+ oxidoreductase (rxn04726_c), EC 1.1.1.1
   NAD + 1-Naphthalenemethanol <-> NADH + H+ + 1-Naphthaldehyde  (cytosol)
   Genes: 1226333_._3_._peg_._721

6. rxn04727 (rxn04727_c), EC 1.2.1.-
   H2O + NAD + 1-Naphthaldehyde <-> NADH + 2 H+ + 1-Naphthoic acid  (cytosol)
   Genes: 1226333_._3_._peg_._1169 or 1226333_._3_._peg_._1170

7. rxn04744 (rxn04744_c), EC 1.2.1.-
   H2O + NAD + 4-Hydroxymethylsalicylaldehyde <-> NADH + 2 H+ + 4-Hydroxymethylsalicylate  (cytosol)
   Genes: 1226333_._3_._peg_._1169 or 1226333_._3_._peg_._1170

Genes: 1226333_._3_._peg_._1169, 1226333_._3_._peg_._1170, 1226333_._3_._peg_._721